Path2Models BMID000000140397: Butirosin and neomycin biosynthesis
Organism: Edwardsiella tarda (strain EIB202)
3 reactions and 2 genes.
The model assigns no subsystems; reactions are grouped by the KEGG pathway of their KEGG reaction, so a group may be only a fragment of its pathway. Arrows are two-way because the pipeline did not curate directions.

1. ATP:D-glucose 6-phosphotransferase (MNXR2720_i), EC 2.7.1.1, 2.7.1.2
   H(+) + beta-D-glucose 6-phosphate(2-) + ADP <=> ATP + D-glucopyranose  (intracellular)
   Genes: ETAE_1144
   KEGG R00299

2. FMNH2:NAD+ oxidoreductase (MNXR55427_i), EC 1.5.1.-, 1.5.1.29, 1.5.1.39, 1.5.1.41, 1.5.1.42
   2 H(+) + NADH(2-) + flavin mononucleotide <=> FMNH2 + NAD(+)  (intracellular)
   Genes: ETAE_0158
   KEGG R05705

3. FMNH2:NADP+ oxidoreductase (MNXR55424_i), EC 1.5.1.-, 1.5.1.29, 1.5.1.38, 1.5.1.39
   2 H(+) + flavin mononucleotide + NADPH <=> FMNH2 + NADP(+)  (intracellular)
   Genes: ETAE_0158
   KEGG R05706

Genes: ETAE_1144, ETAE_0158